One subsystem of Escherichia coli K12 SEED model (ModelSEED/ProjectNotebooks), a genome-scale metabolic model of Escherichia coli K-12: 3 reactions and 3 genes.
The model file names no subsystems; reactions are grouped by the subsystem or pathway that their identifiers have in BiGG, VMH, KEGG or MetaCyc, so a group may be only a fragment of its pathway.

1. gamma-butyrobetainyl-CoA: carnitine CoA transferase, EC 2.8.3.-, 2.8.3.21
   Carnitine + gamma-butyrobetainyl-CoA ⇌ Carnitinyl-CoA + gamma-butyrobetaine_C7H15NO2  (cytosol)
   Genes: peg.39

2. Carnityl-CoA dehydratse, EC 4.2.1.-, 4.2.1.149
   Carnitinyl-CoA ⇌ H2O + crotonobetainyl-CoA  (cytosol)
   Genes: peg.37

3. Carnitine/butyrobetaine antiporter
   Carnitine [extracellular] + gamma-butyrobetaine_C7H15NO2 [cytosol] → Carnitine [cytosol] + gamma-butyrobetaine_C7H15NO2 [extracellular]
   Genes: peg.41

Subsystem: L-carnitine degradation I